One subsystem of AAA044O16Balanced (celawson87/reverseEcology), a genome-scale metabolic model of an organism or community that the file does not name: 6 reactions and 6 genes.

1. L-Histidinol-phosphate phosphohydrolase, EC 3.1.3.15
   H2O + L-histidinol-phosphate -> H+ + Phosphate + L-Histidinol  (cytoplasm)
   Genes: AAA044O16_AnnotatedGenome.CDS.1995

2. L-Histidinol:NAD+ oxidoreductase, EC 1.1.1.23
   NAD + L-Histidinol <-> H+ + NADH + L-Histidinal  (cytoplasm)
   Genes: AAA044O16_AnnotatedGenome.CDS.1403

3. L-Histidinal:NAD+ oxidoreductase, EC 1.1.1.23
   NAD + H2O + L-Histidinal -> 2 H+ + NADH + L-Histidine  (cytoplasm)
   Genes: AAA044O16_AnnotatedGenome.CDS.1403

4. D-erythro-1-(Imidazol-4-yl)glycerol 3-phosphate hydro-lyase, EC 4.2.1.19
   D-erythro-imidazol-glycerol-phosphate -> H2O + imidazole acetol-phosphate  (cytoplasm)
   Genes: AAA044O16_AnnotatedGenome.CDS.1405

5. 1-(5-Phospho-D-ribosyl)-ATP:pyrophosphate phosphoribosyl-transferase, EC 2.4.2.17
   PPi + Phosphoribosyl-ATP -> ATP + PRPP  (cytoplasm)
   Genes: AAA044O16_AnnotatedGenome.CDS.1525

6. Imidazole-glycerol-3-phosphate synthase, EC 2.4.2.-, 4.1.3.-, 4.3.2.10
   H+ + L-Glutamate + AICAR + D-erythro-imidazol-glycerol-phosphate -> L-Glutamine + phosphoribulosylformimino-AICAR-phosphate  (cytoplasm)
   Genes: AAA044O16_AnnotatedGenome.CDS.1408 and AAA044O16_AnnotatedGenome.CDS.1406

Subsystem: Histidine Biosynthesis